Extracellular exchange in Escherichia coli str. K-12 substr. MG1655
Subsystem of his_ana (SBRG/MetPath), a genome-scale metabolic model of Escherichia coli str. K-12 substr. MG1655. It holds 1 reaction.

Boundary reactions, extracellular space, both ways: D-Glucose.